Thiamine metabolism in Escherichia coli O44:H18 (strain 042 / EAEC)
Subsystem of Path2Models BMID000000142454, a genome-scale metabolic model of Escherichia coli O44:H18 (strain 042 / EAEC). It holds 14 reactions and 17 genes.
The model assigns no subsystems; reactions are grouped by the KEGG pathway of their KEGG reaction, so a group may be only a fragment of its pathway. Arrows are two-way because the pipeline did not curate directions.

1. L-cysteine:[ThiI] sulfurtransferase (MNXR48815_i), EC 2.8.1.7
   L-cysteine zwitterion + [Enzyme]-cysteine <-> L-alanine zwitterion + [Enzyme]-S-sulfanylcysteine  (intracellular)
   Genes: EC042_1847 or EC042_2734

2. R07461 (MNXR17315_i)
   [Enzyme]-S-sulfanylcysteine + C15813 <-> C15814  (intracellular)
   Genes: EC042_0461

3. ATP:4-methyl-5-(2-hydroxyethyl)-thiazole 2-phosphotransferase (MNXR2946_i), EC 2.7.1.50
   H(+) + ADP + 4-methyl-5-(2-phosphonatooxyethyl)thiazole(2-) <-> ATP + 5-(2-hydroxyethyl)-4-methylthiazole  (intracellular)
   Genes: EC042_2336 or MetaCyc_GCV7_467_MONOMER or MetaCyc_GCV7_2366_MONOMER

4. ATP:4-amino-2-methyl-5-phosphomethylpyrimidine phosphotransferase (MNXR55840_i), EC 2.7.4.7
   2-Methyl-4-amino-5-hydroxymethylpyrimidine diphosphate + ADP <-> ATP + 4-amino-2-methyl-5-phosphonatomethylpyrimidine(2-)  (intracellular)
   Genes: EC042_2335 or MetaCyc_GCV7_2365_MONOMER

5. ATP:4-amino-5-hydroxymethyl-2-methylpyrimidine 5-phosphotransferase (MNXR2985_i), EC 2.7.1.49
   H(+) + ADP + 4-amino-2-methyl-5-phosphonatomethylpyrimidine(2-) <-> ATP + 4-amino-5-hydroxymethyl-2-methylpyrimidine  (intracellular)
   Genes: EC042_2335

6. R03472 (MNXR15334_i)
   4-amino-5-hydroxymethyl-2-methylpyrimidine <-> 5-amino-1-(5-phosphonato-D-ribosyl)imidazol-3-ium  (intracellular)
   Genes: EC042_4361

7. 2-methyl-4-amino-5-hydroxymethylpyrimidine-diphosphate:4-methyl-5-(2-phosphoethyl)-thiazole 2-methyl-4-aminopyridine-5-methenyltransferase (MNXR55960_i), EC 2.5.1.3
   H(+) + 2-Methyl-4-amino-5-hydroxymethylpyrimidine diphosphate + 4-methyl-5-(2-phosphonatooxyethyl)thiazole(2-) <-> diphosphate(3-) + thiamine(1+) monophosphate(2-)  (intracellular)
   Genes: EC042_4360 or MetaCyc_GCV7_4426_MONOMER

8. ATP:[ThiS] adenylyltransferase (MNXR17314_i), EC 2.7.7.73
   diphosphate(3-) + C15813 <-> C15810 + ATP  (intracellular)
   Genes: EC042_4359

9. ATP:thiamin-phosphate phosphotransferase (MNXR55959_i), EC 2.7.4.16
   ATP + thiamine(1+) monophosphate(2-) <-> ADP + Thiamine diphosphate  (intracellular)
   Genes: EC042_0452 or MetaCyc_GCV7_459_MONOMER

10. Thiamin diphosphate phosphohydrolase (MNXR55934_i), EC 3.6.1.15
   H2O + Thiamine diphosphate <-> H(+) + thiamine(1+) monophosphate(2-) + phosphate  (intracellular)
   Genes: EC042_0452

11. ATP:thiamine phosphotransferase (MNXR59332_i), EC 2.7.1.89
   H(+) + thiamine(1+) monophosphate(2-) + ADP <-> ATP + Thiamine  (intracellular)
   Genes: EC042_1176

12. thiamin monophosphate phosphohydrolase (MNXR59333_i), EC 3.1.3.-
   H2O + thiamine(1+) monophosphate(2-) <-> phosphate + Thiamine  (intracellular)
   Genes: EC042_1176

13. 1-Deoxy-D-xylulose-5-phosphate pyruvate-lyase (carboxylating) (MNXR1819_i), EC 2.2.1.7
   H(+) + pyruvate + D-glyceraldehyde 3-phosphate <-> CO(2) + 1-deoxy-D-xylulose 5-phosphate(2-)  (intracellular)
   Genes: EC042_0458 or MetaCyc_GCV7_463_MONOMER

14. 2-(2-carboxy-4-methylthiazol-5-yl)ethyl phosphate isomerase (MNXR19154_i), EC 5.3.99.10
   2-(2-carboxy-4-methylthiazol-5-yl)ethyl phosphate <-> (R,Z)- 2-(2-carboxy-4-methylthiazol-5(2H)-ylidene)ethyl phosphate  (intracellular)

Genes: EC042_0452, MetaCyc_GCV7_459_MONOMER, EC042_1176, EC042_0461, EC042_1847, EC042_2734, EC042_4359, EC042_4361, EC042_2336, MetaCyc_GCV7_467_MONOMER, MetaCyc_GCV7_2366_MONOMER, EC042_2335, MetaCyc_GCV7_2365_MONOMER, EC042_4360, MetaCyc_GCV7_4426_MONOMER, EC042_0458, MetaCyc_GCV7_463_MONOMER